# Metabolic pathways - Thiohalobacter sp. COW1 (part 6 of 6)
KEGG pathway thic01100
Organism: Thiohalobacter sp. COW1 (Prokaryotes > Bacteria > other Gammaproteobacteria > Thiohalobacter)
Derived from the reference map by orthology, which does not show that the pathway is active here.
Only part of this genome's gene assignments is listed here.

Further reactions
- UDP-N-acetylmuramoyl-L-alanyl-D-glutamyl-6-carboxy-L-lysyl-D-alanyl-D-alanine <=> Undecaprenyl-diphospho-N-acetylmuramoyl-L-alanyl-D-glutamyl-meso-2,6-diaminopimeloyl-D-alanyl-D-alanine. UDP-N-acetylmuramoyl-L-alanyl-D-glutamyl-6-carboxy-L-lysyl-D-alanyl-D-alanine + di-trans,poly-cis-Undecaprenyl phosphate <=> UMP + Undecaprenyl-diphospho-N-acetylmuramoyl-L-alanyl-D-glutamyl-meso-2,6-diaminopimeloyl-D-alanyl-D-alanine (R05630, EC 2.7.8.13). Catalysed by phospho-N-acetylmuramoyl-pentapeptide-transferase: mraY (TspCOW1_31450).
- Undecaprenyl-diphospho-N-acetylmuramoyl-L-alanyl-D-glutamyl-meso-2,6-diaminopimeloyl-D-alanyl-D-alanine <=> Undecaprenyl-diphospho-N-acetylmuramoyl-(N-acetylglucosamine)-L-alanyl-D-glutamyl-meso-2,6-diaminopimeloyl-D-alanyl-D-alanine. Undecaprenyl-diphospho-N-acetylmuramoyl-L-alanyl-D-glutamyl-meso-2,6-diaminopimeloyl-D-alanyl-D-alanine + UDP-N-acetyl-alpha-D-glucosamine <=> Undecaprenyl-diphospho-N-acetylmuramoyl-(N-acetylglucosamine)-L-alanyl-D-glutamyl-meso-2,6-diaminopimeloyl-D-alanyl-D-alanine + UDP (R05032, EC 2.4.1.227). Catalysed by UDP-N-acetylglucosamine--N-acetylmuramyl-(pentapeptide) pyrophosphoryl-undecaprenol N-acetylglucosamine transferase: murG (TspCOW1_31480).
- Sucrose <=> D-Fructose. Sucrose + Amylose <=> D-Fructose + Amylose (R01823, EC 2.4.1.4). Catalysed by amylosucrase: TspCOW1_06930.
- UDP-glucose <=> Sucrose. UDP-glucose + D-Fructose <=> UDP + Sucrose (R00806, EC 2.4.1.13). Catalysed by sucrose synthase: spsA (TspCOW1_24830).
- O-Succinyl-L-homoserine <=> L-Homocysteine. O-Succinyl-L-homoserine + Hydrogen sulfide <=> L-Homocysteine + Succinate (R01288, EC 2.5.1.-). Catalysed by O-succinylhomoserine sulfhydrylase: metZ (TspCOW1_10750).
- 3-Hydroxyanthranilate <=> Cinnavalininate. 2 3-Hydroxyanthranilate + 4 Oxygen <=> Cinnavalininate + 2 Superoxide + 2 Hydrogen peroxide + 2 H+ (R02670, EC 1.11.1.21). Catalysed by catalase-peroxidase: katG1, katG2.
- Nicotinate D-ribonucleotide <=> Nicotinate D-ribonucleoside. Nicotinate D-ribonucleotide + H2O <=> Nicotinate D-ribonucleoside + Orthophosphate (R03346, EC 3.1.3.5). Catalysed by 5'/3'-nucleotidase: surE.
- NAD+ <=> NADP+. ATP + NAD+ <=> ADP + NADP+ (R00104, EC 2.7.1.23). Catalysed by NAD+ kinase: nadK (TspCOW1_09700).
- NAD+ <=> NADP+. NADPH + NAD+ + H+ <=> NADP+ + NADH + H+ (R13176, EC 7.1.1.1). Catalysed by proton-translocating NAD(P)+ transhydrogenase subunit alpha: TspCOW1_26270, TspCOW1_26280; proton-translocating NAD(P)+ transhydrogenase subunit beta: TspCOW1_26260.
- dGDP <=> dGTP. dGTP + Pyruvate <=> dGDP + Phosphoenolpyruvate (R01858, EC 2.7.1.40). Catalysed by pyruvate kinase: pyk.
- dGDP <=> dGMP. ATP + dGMP <=> ADP + dGDP (R02090, EC 2.7.4.8). Catalysed by guanylate kinase: gmk.
- dCDP <=> dCMP. ATP + dCMP <=> ADP + dCDP (R01665, EC 2.7.4.25). Catalysed by CMP/dCMP kinase: cmk.
- dCDP <=> dCMP. dCDP + H2O <=> dCMP + Orthophosphate (R01667, EC 3.6.1.12). Catalysed by dCTP diphosphatase: TspCOW1_24220.
- L-Alanine <=> Pyruvate. L-Alanine + NAD+ + H2O <=> Pyruvate + Ammonia + NADH + H+ (R00396, EC 1.4.1.1). Catalysed by alanine dehydrogenase: ald (TspCOW1_06740).
- L-Alanine <=> D-Alanine (R00401, EC 5.1.1.1). Catalysed by alanine racemase: alr-2 (TspCOW1_33280).
- D-Arginine <=> 5-Guanidino-2-oxopentanoate. D-Arginine + 2-Oxo acid <=> 5-Guanidino-2-oxopentanoate + D-Amino acid (R02924, EC 2.6.1.21). Catalysed by D-alanine transaminase: TspCOW1_29380.
- Indole <=> L-Tryptophan. L-Serine + Indole <=> L-Tryptophan + H2O (R00674, EC 4.2.1.20). Catalysed by tryptophan synthase alpha chain: trpA; tryptophan synthase beta chain: trpB_1; tryptophan synthase beta chain: trpB_2.
- Thymine <=> Thymidine. Thymidine + Orthophosphate <=> Thymine + 2-Deoxy-D-ribose 1-phosphate (R01570, EC 2.4.2.4). Catalysed by thymidine phosphorylase: TspCOW1_31970.
- Thymidine <=> dTMP. dTMP + H2O <=> Thymidine + Orthophosphate (R01569, EC 3.1.3.5). Catalysed by 5'/3'-nucleotidase: surE.
- 7,8-Diaminononanoate <=> 8-Amino-7-(carboxyamino)nonanoate. 7,8-Diaminononanoate + CO2 <=> 8-Amino-7-(carboxyamino)nonanoate (R12933, EC 6.3.3.3). Catalysed by dethiobiotin synthetase: bioD.
- 3-Hydroxypimeloyl-CoA <=> 3-Oxopimeloyl-CoA. 3-Hydroxypimeloyl-CoA + NAD+ <=> 3-Oxopimeloyl-CoA + NADH + H+ (R05305, EC 1.1.1.35). Catalysed by 3-hydroxyacyl-CoA dehydrogenase / enoyl-CoA hydratase / 3-hydroxybutyryl-CoA epimerase: yfcX.
- Biotin <=> Biotinyl-5'-AMP. ATP + Biotin <=> Diphosphate + Biotinyl-5'-AMP (R01074, EC 6.3.4.15). Catalysed by BirA family transcriptional regulator, biotin operon repressor / biotin---[acetyl-CoA-carboxylase] ligase: birA (TspCOW1_30660).
- Biotinyl-5'-AMP <=> Holo-[carboxylase]. Biotinyl-5'-AMP + Apo-[carboxylase] <=> AMP + Holo-[carboxylase] (R05145, EC 6.3.4.15). Catalysed by BirA family transcriptional regulator, biotin operon repressor / biotin---[acetyl-CoA-carboxylase] ligase: birA.
- HCO3- <=> CO2. HCO3- + H+ <=> CO2 + H2O (R10092, EC 4.2.1.1). Catalysed by carbonic anhydrase: TspCOW1_17200, cynT (TspCOW1_27280); carbonic anhydrase: csoS3 (TspCOW1_19780).
- Maltose <=> D-Glucose. Amylose + n D-Glucose <=> n Maltose (R05196, EC 2.4.1.25). Catalysed by 4-alpha-glucanotransferase: TspCOW1_11170.
- S-Adenosyl-L-homocysteine <=> S-Inosyl-L-homocysteine. S-Adenosyl-L-homocysteine + H2O <=> S-Inosyl-L-homocysteine + Ammonia (R00193, EC 3.5.4.28). Catalysed by 5-methylthioadenosine/S-adenosylhomocysteine deaminase: TspCOW1_04510.
- 4a-Hydroxytetrahydrobiopterin <=> Dihydrobiopterin. 4a-Hydroxytetrahydrobiopterin <=> Dihydrobiopterin + H2O (R04734, EC 4.2.1.96). Catalysed by 4a-hydroxytetrahydrobiopterin dehydratase: TspCOW1_02750.
- Tetrahydrobiopterin <=> 7,8-Dihydrobiopterin. Tetrahydrobiopterin + NADP+ <=> 7,8-Dihydrobiopterin + NADPH + H+ (R11765, EC 1.5.1.3). Catalysed by dihydrofolate reductase: folA.
- O-Acetyl-L-serine <=> S-Sulfo-L-cysteine. O-Acetyl-L-serine + Thiosulfate <=> S-Sulfo-L-cysteine + Acetate (R03132, EC 2.5.1.144). Catalysed by S-sulfo-L-cysteine synthase (O-acetyl-L-serine-dependent): cysM (TspCOW1_15840).
- 3-Dehydrosphinganine <=> Oxidized ceramide. 3-Dehydrosphinganine + Acyl-CoA <=> Oxidized ceramide + CoA (R13552, EC 2.3.1.-). Catalysed by bacterial ceramide synthase: yghO (TspCOW1_13410).
- Reduced FMN <=> Prenylated FMNH2. Dimethylallyl phosphate + Reduced FMN <=> Prenylated FMNH2 + Orthophosphate (R11225, EC 2.5.1.129). Catalysed by flavin prenyltransferase: ubiX.
- S-(Hydroxymethyl)glutathione <=> S-Formylglutathione. S-(Hydroxymethyl)glutathione + NAD+ <=> S-Formylglutathione + NADH + H+ (R06983, EC 1.1.1.284). Catalysed by S-(hydroxymethyl)glutathione dehydrogenase / alcohol dehydrogenase: frmA.
- S-Formylglutathione <=> Formate. S-Formylglutathione + H2O <=> Formate + Glutathione (R00527, EC 3.1.2.12). Catalysed by S-formylglutathione hydrolase: TspCOW1_06550.
- Methylamine <=> N-Methyl-L-glutamate. Methylamine + L-Glutamate <=> Ammonia + N-Methyl-L-glutamate (R01586, EC 2.1.1.21). Catalysed by methylamine---glutamate N-methyltransferase subunit C: TspCOW1_26010.
- Molybdoenzyme molybdenum cofactor <=> Guanylyl molybdenum cofactor. Molybdoenzyme molybdenum cofactor + GTP <=> Guanylyl molybdenum cofactor + Diphosphate (R11581, EC 2.7.7.77). Catalysed by molybdenum cofactor guanylyltransferase: mobA (TspCOW1_00040).
- Sarcosine <=> Betaine. 2 S-Adenosyl-L-methionine + Sarcosine <=> 2 S-Adenosyl-L-homocysteine + Betaine (R10061, EC 2.1.1.157). Catalysed by sarcosine/dimethylglycine N-methyltransferase: TspCOW1_02650.
- Propanoate <=> Propanoyl-CoA. ATP + Propanoate + CoA <=> AMP + Diphosphate + Propanoyl-CoA (R00925, EC 6.2.1.1). Catalysed by acetyl-CoA synthetase: acsA2.
- Propanoate <=> Propanoyl phosphate. ATP + Propanoate <=> ADP + Propanoyl phosphate (R01353, EC 2.7.2.1). Catalysed by acetate kinase: ackA.
- D-Tagatose 6-phosphate <=> D-Tagatose 1,6-bisphosphate. D-Tagatose 6-phosphate + ATP <=> D-Tagatose 1,6-bisphosphate + ADP (R03236, EC 2.7.1.11). Catalysed by ATP-dependent phosphofructokinase / diphosphate-dependent phosphofructokinase: pfp.
- myo-Inositol 4-phosphate <=> myo-Inositol. myo-Inositol 4-phosphate + H2O <=> myo-Inositol + Orthophosphate (R01186, EC 3.1.3.25). Catalysed by myo-inositol-1(or 4)-monophosphatase: TspCOW1_11070, TspCOW1_18110.
- N-Carbamoylputrescine <=> Putrescine. N-Carbamoylputrescine + H2O <=> Putrescine + CO2 + Ammonia (R01152, EC 3.5.1.53). Catalysed by N-carbamoylputrescine amidase: TspCOW1_08530.
- 3,4-Dihydroxymandelaldehyde <=> 3,4-Dihydroxyphenylethyleneglycol. 3,4-Dihydroxyphenylethyleneglycol + NAD+ <=> 3,4-Dihydroxymandelaldehyde + NADH + H+ (R04880, EC 1.1.1.1). Catalysed by S-(hydroxymethyl)glutathione dehydrogenase / alcohol dehydrogenase: frmA.
- N-Methylhydantoin <=> N-Carbamoylsarcosine. ATP + N-Methylhydantoin + 2 H2O <=> ADP + Orthophosphate + N-Carbamoylsarcosine (R03187, EC 3.5.2.14). Catalysed by N-methylhydantoinase A: hyuA (TspCOW1_27560); N-methylhydantoinase B: hyuB (TspCOW1_32690).
- 3'-Phosphoadenylyl sulfate <=> Adenylyl sulfate. 3'-Phosphoadenylyl sulfate + H2O <=> Adenylyl sulfate + Orthophosphate (R00508, EC 3.1.3.7). Catalysed by 3'(2'), 5'-bisphosphate nucleotidase: TspCOW1_19080.
- sn-Glycerol 3-phosphate <=> Glycerone phosphate. sn-Glycerol 3-phosphate + NAD+ <=> Glycerone phosphate + NADH + H+ (R00842, EC 1.1.1.94). Catalysed by glycerol-3-phosphate dehydrogenase (NAD(P)+): gpsA (TspCOW1_24570).
- sn-Glycerol 3-phosphate <=> Glycerone phosphate. sn-Glycerol 3-phosphate + NADP+ <=> Glycerone phosphate + NADPH + H+ (R00844, EC 1.1.1.94). Catalysed by glycerol-3-phosphate dehydrogenase (NAD(P)+): gpsA.
- sn-Glycerol 3-phosphate <=> 1-Acyl-sn-glycerol 3-phosphate. Acyl phosphate + sn-Glycerol 3-phosphate <=> 1-Acyl-sn-glycerol 3-phosphate + Orthophosphate (R12241, EC 2.3.1.275). Catalysed by acyl phosphate:glycerol-3-phosphate acyltransferase: plsY (TspCOW1_22980).
- 1-Organyl-2-lyso-sn-glycero-3-phosphocholine <=> 1-Radyl-2-acyl-sn-glycero-3-phosphocholine. 1-Radyl-2-acyl-sn-glycero-3-phosphocholine + H2O <=> 1-Organyl-2-lyso-sn-glycero-3-phosphocholine + Carboxylate (R07387, EC 3.1.1.4). Catalysed by phospholipase A1/A2: TspCOW1_26250.
- 1,2-Diacyl-sn-glycerol <=> Phosphatidate. ATP + 1,2-Diacyl-sn-glycerol <=> ADP + Phosphatidate (R02240, EC 2.7.1.107). Catalysed by diacylglycerol kinase (ATP): dgkA (TspCOW1_28880).
- CDP-diacylglycerol <=> Phosphatidylglycerophosphate. CDP-diacylglycerol + sn-Glycerol 3-phosphate <=> CMP + Phosphatidylglycerophosphate (R01801, EC 2.7.8.5). Catalysed by CDP-diacylglycerol---glycerol-3-phosphate 3-phosphatidyltransferase: pgsA (TspCOW1_07570).
- Phosphatidylglycerophosphate <=> Phosphatidylglycerol. Phosphatidylglycerophosphate + H2O <=> Phosphatidylglycerol + Orthophosphate (R02029, EC 3.1.3.27). Catalysed by phosphatidylglycerophosphatase A: pgpA (TspCOW1_14730).
- CDP-diacylglycerol + Phosphatidylglycerol <=> Cardiolipin. Phosphatidylglycerol + CDP-diacylglycerol <=> Cardiolipin + CMP (R02030, EC 2.7.8.41). Catalysed by cardiolipin synthase (CMP-forming): TspCOW1_16160.
- D-Glucose 6-phosphate <=> D-Glucose. ATP + D-Glucose <=> ADP + D-Glucose 6-phosphate (R00299, EC 2.7.1.2). Catalysed by glucokinase: glk.
- D-Glucose 6-phosphate <=> D-Fructose 6-phosphate (R00771, EC 5.3.1.9). Catalysed by glucose-6-phosphate isomerase: pgi.
- D-Ornithine <=> 5-Amino-2-oxopentanoic acid. D-Ornithine + 2-Oxo acid <=> 5-Amino-2-oxopentanoic acid + D-Amino acid (R02459, EC 2.6.1.21). Catalysed by D-alanine transaminase: TspCOW1_29380.
- Glutathione <=> Cys-Gly. Glutathione + H2O <=> Cys-Gly + L-Glutamate (R00494, EC 3.4.19.13). Catalysed by gamma-glutamyltranspeptidase / glutathione hydrolase: ggt (TspCOW1_27490).
- Cys-Gly <=> Glycine + L-Cysteine. Cys-Gly + H2O <=> L-Cysteine + Glycine (R00899, EC 3.4.11.1, 3.4.11.2). Catalysed by leucyl aminopeptidase: pepA (TspCOW1_32350); aminopeptidase N: pepN (TspCOW1_06870).
- Glutathione <=> (5-L-Glutamyl)-L-amino acid. Glutathione + L-Amino acid <=> Cys-Gly + (5-L-Glutamyl)-L-amino acid (R01262, EC 2.3.2.2). Catalysed by gamma-glutamyltranspeptidase / glutathione hydrolase: ggt.
- Glutathione <=> R-S-Glutathione. RX + Glutathione <=> Halide + R-S-Glutathione (R03522, EC 2.5.1.18). Catalysed by glutathione S-transferase: gst (TspCOW1_00500), TspCOW1_10170.
- R-S-Glutathione <=> R-S-Cysteinylglycine. R-S-Glutathione + H2O <=> R-S-Cysteinylglycine + L-Glutamate (R03916, EC 2.3.2.2). Catalysed by gamma-glutamyltranspeptidase / glutathione hydrolase: ggt.
- R-S-Cysteinylglycine <=> S-Substituted L-cysteine. R-S-Cysteinylglycine + H2O <=> S-Substituted L-cysteine + Glycine (R04951, EC 3.4.11.1, 3.4.11.2). Catalysed by leucyl aminopeptidase: pepA; aminopeptidase N: pepN.
- Glutathione disulfide <=> Glutathione. 2 Glutathione + NADP+ <=> Glutathione disulfide + NADPH + H+ (R00115, EC 1.8.1.7). Catalysed by glutathione reductase (NADPH): TspCOW1_22370, gor (TspCOW1_24060).
- Glutathione disulfide <=> Glutathione. 2 Glutathione + ROOH <=> Glutathione disulfide + H2O + ROH (R12578, EC 1.11.1.27). Catalysed by glutathione-dependent peroxiredoxin: TspCOW1_22360.
- L-Fuculose 1-phosphate <=> Glycerone phosphate. L-Fuculose 1-phosphate <=> Glycerone phosphate + (S)-Lactaldehyde (R02262, EC 4.1.2.17). Catalysed by L-fuculose-phosphate aldolase: TspCOW1_19200.
- Peptide <=> L-Proline. Peptide + H2O <=> L-Proline + Peptide (R00135, EC 3.4.11.5). Catalysed by proline iminopeptidase: TspCOW1_24030.
- Trithionate <=> HSO3-. Trithionate + HO- + NAD+ + 2 H2O <=> 3 HSO3- + NADH + H+ (R00295, EC 1.8.1.22). Catalysed by dissimilatory sulfite reductase alpha subunit: dsrA-2_1, dsrA-2_2; dissimilatory sulfite reductase beta subunit: dsrB-1_1, dsrB-1_2; dissimilatory sulfite reductase flavoprotein subunit: TspCOW1_07020.
- L-Asparagine <=> L-Aspartate. ATP + L-Aspartate + L-Glutamine + H2O <=> AMP + Diphosphate + L-Asparagine + L-Glutamate (R00578, EC 6.3.5.4). Catalysed by asparagine synthase (glutamine-hydrolysing): TspCOW1_03390, asnB_1 (TspCOW1_03460), asnB_2 (TspCOW1_17300), TspCOW1_32710.
- ITP <=> IMP. ITP + H2O <=> IMP + Diphosphate (R00720, EC 3.6.1.66). Catalysed by XTP/dITP diphosphohydrolase: TspCOW1_26570.
- ITP <=> IDP. ATP + IDP <=> ADP + ITP (R00722, EC 2.7.4.6). Catalysed by nucleoside-diphosphate kinase: ndk.
- Ethanol <=> Acetaldehyde. Ethanol + NAD+ <=> Acetaldehyde + NADH + H+ (R00754, EC 1.1.1.1). Catalysed by S-(hydroxymethyl)glutathione dehydrogenase / alcohol dehydrogenase: frmA.
- Sucrose 6'-phosphate <=> UDP-glucose. UDP-glucose + D-Fructose 6-phosphate <=> UDP + Sucrose 6'-phosphate (R00766, EC 2.4.1.14). Catalysed by sucrose-phosphate synthase: sps (TspCOW1_24840).
- ADP-ribose <=> D-Ribose 5-phosphate. ADP-ribose + H2O <=> AMP + D-Ribose 5-phosphate (R01054, EC 3.6.1.13, 3.6.1.-). Catalysed by ADP-ribose diphosphatase: TspCOW1_18260; ADP compounds hydrolase: nudE (TspCOW1_19090).
- Acyl-[acyl-carrier protein] <=> trans-2,3-Dehydroacyl-[acyl-carrier protein]. Acyl-[acyl-carrier protein] + NADP+ <=> trans-2,3-Dehydroacyl-[acyl-carrier protein] + NADPH + H+ (R01404, EC 1.3.1.10). Catalysed by enoyl-[acyl-carrier protein] reductase I: TspCOW1_10540.
- Cob(I)alamin <=> Cobamide coenzyme. ATP + Cob(I)alamin <=> Triphosphate + Cobamide coenzyme (R01492, EC 2.5.1.17). Catalysed by cob(I)alamin adenosyltransferase: TspCOW1_30390.
- Deoxycytidine <=> dCMP. dCMP + H2O <=> Deoxycytidine + Orthophosphate (R01664, EC 3.1.3.5). Catalysed by 5'/3'-nucleotidase: surE.
- (R)-S-Lactoylglutathione <=> (R)-Lactate. (R)-S-Lactoylglutathione + H2O <=> Glutathione + (R)-Lactate (R01736, EC 3.1.2.6). Catalysed by hydroxyacylglutathione hydrolase: gloB (TspCOW1_18180).
- O-Acetyl-L-homoserine <=> L-Homoserine. Acetyl-CoA + L-Homoserine <=> CoA + O-Acetyl-L-homoserine (R01776, EC 2.3.1.31). Catalysed by homoserine O-succinyltransferase/O-acetyltransferase: TspCOW1_19480.
- Arachidonate <=> Phosphatidylcholine. Phosphatidylcholine + H2O <=> 1-Acyl-sn-glycero-3-phosphocholine + Arachidonate (R01317, EC 3.1.1.4). Catalysed by phospholipase A1/A2: TspCOW1_26250.
- Nicotinamide-beta-riboside <=> Nicotinamide D-ribonucleotide. Nicotinamide D-ribonucleotide + H2O <=> Nicotinamide-beta-riboside + Orthophosphate (R02323, EC 3.1.3.5). Catalysed by 5'/3'-nucleotidase: surE.
- Nicotinamide D-ribonucleotide <=> Nicotinate D-ribonucleotide. Nicotinamide D-ribonucleotide + H2O <=> Nicotinate D-ribonucleotide + Ammonia (R02322, EC 3.5.1.42). Catalysed by nicotinamide-nucleotide amidase: TspCOW1_01390.
- Deoxyuridine <=> dUMP. dUMP + H2O <=> Deoxyuridine + Orthophosphate (R02102, EC 3.1.3.5). Catalysed by 5'/3'-nucleotidase: surE.
- Deoxyuridine <=> Uracil. Deoxyuridine + Orthophosphate <=> Uracil + 2-Deoxy-D-ribose 1-phosphate (R02484, EC 2.4.2.4). Catalysed by thymidine phosphorylase: TspCOW1_31970.
- beta-D-Fructose 6-phosphate <=> alpha-D-Glucose 6-phosphate. alpha-D-Glucose 6-phosphate <=> beta-D-Fructose 6-phosphate (R02740, EC 5.3.1.9). Catalysed by glucose-6-phosphate isomerase: pgi.
- 3-Oxoacyl-[acyl-carrier protein] <=> (3R)-3-Hydroxyacyl-[acyl-carrier protein]. (3R)-3-Hydroxyacyl-[acyl-carrier protein] + NADP+ <=> 3-Oxoacyl-[acyl-carrier protein] + NADPH + H+ (R02767, EC 1.1.1.100). Catalysed by 3-oxoacyl-[acyl-carrier protein] reductase: fabG.
- (3R)-3-Hydroxyacyl-[acyl-carrier protein] <=> trans-2,3-Dehydroacyl-[acyl-carrier protein]. (3R)-3-Hydroxyacyl-[acyl-carrier protein] <=> trans-2,3-Dehydroacyl-[acyl-carrier protein] + H2O (R10208, EC 4.2.1.59). Catalysed by 3-hydroxyacyl-[acyl-carrier protein] dehydratase / trans-2-decenoyl-[acyl-carrier protein] isomerase: fabA; 3-hydroxyacyl-[acyl-carrier-protein] dehydratase: fabZ.
- UDP-N-acetylmuramoyl-L-alanine <=> UDP-N-acetylmuramoyl-L-alanyl-D-glutamate. ATP + UDP-N-acetylmuramoyl-L-alanine + D-Glutamate <=> ADP + Orthophosphate + UDP-N-acetylmuramoyl-L-alanyl-D-glutamate (R02783, EC 6.3.2.9). Catalysed by UDP-N-acetylmuramoylalanine--D-glutamate ligase: murD (TspCOW1_31460).
- UDP-N-acetylmuramoyl-L-alanyl-gamma-D-glutamyl-L-lysine <=> UDPMurNAc(oyl-L-Ala-D-gamma-Glu-L-Lys-D-Ala-D-Ala). ATP + UDP-N-acetylmuramoyl-L-alanyl-gamma-D-glutamyl-L-lysine + D-Alanyl-D-alanine <=> ADP + Orthophosphate + UDPMurNAc(oyl-L-Ala-D-gamma-Glu-L-Lys-D-Ala-D-Ala) (R04573, EC 6.3.2.10). Catalysed by UDP-N-acetylmuramoyl-tripeptide--D-alanyl-D-alanine ligase: murF.
- UDPMurNAc(oyl-L-Ala-D-gamma-Glu-L-Lys-D-Ala-D-Ala) <=> MurAc(oyl-L-Ala-D-gamma-Glu-L-Lys-D-Ala-D-Ala)-diphospho-undecaprenol. UDPMurNAc(oyl-L-Ala-D-gamma-Glu-L-Lys-D-Ala-D-Ala) + di-trans,poly-cis-Undecaprenyl phosphate <=> UMP + MurAc(oyl-L-Ala-D-gamma-Glu-L-Lys-D-Ala-D-Ala)-diphospho-undecaprenol (R05629, EC 2.7.8.13). Catalysed by phospho-N-acetylmuramoyl-pentapeptide-transferase: mraY.
- MurAc(oyl-L-Ala-D-gamma-Glu-L-Lys-D-Ala-D-Ala)-diphospho-undecaprenol <=> Undecaprenyl-diphospho-N-acetylmuramoyl-(N-acetylglucosamine)-L-alanyl-gamma-D-glutamyl-L-lysyl-D-alanyl-D-alanine. MurAc(oyl-L-Ala-D-gamma-Glu-L-Lys-D-Ala-D-Ala)-diphospho-undecaprenol + UDP-N-acetyl-alpha-D-glucosamine <=> Undecaprenyl-diphospho-N-acetylmuramoyl-(N-acetylglucosamine)-L-alanyl-gamma-D-glutamyl-L-lysyl-D-alanyl-D-alanine + UDP (R05662, EC 2.4.1.227). Catalysed by UDP-N-acetylglucosamine--N-acetylmuramyl-(pentapeptide) pyrophosphoryl-undecaprenol N-acetylglucosamine transferase: murG.
- XTP <=> Xanthosine 5'-phosphate. XTP + H2O <=> Xanthosine 5'-phosphate + Diphosphate (R02720, EC 3.6.1.66). Catalysed by XTP/dITP diphosphohydrolase: TspCOW1_26570.
- Pantetheine <=> Pantetheine 4'-phosphate. ATP + Pantetheine <=> ADP + Pantetheine 4'-phosphate (R02971, EC 2.7.1.33). Catalysed by type III pantothenate kinase: coaX.
- UDP-N-acetylmuramoyl-L-alanine <=> UDP-N-acetylmuramate. ATP + UDP-N-acetylmuramate + L-Alanine <=> ADP + Orthophosphate + UDP-N-acetylmuramoyl-L-alanine (R03193, EC 6.3.2.8). Catalysed by UDP-N-acetylmuramate--alanine ligase: murC (TspCOW1_31490).
- 3'-AMP <=> Adenosine. 3'-AMP + H2O <=> Adenosine + Orthophosphate (R01562, EC 3.1.3.6). Catalysed by 5'/3'-nucleotidase: surE.
- 3'-UMP <=> Uridine. 3'-UMP + H2O <=> Uridine + Orthophosphate (R01877, EC 3.1.3.6). Catalysed by 5'/3'-nucleotidase: surE.
- Cyanate <=> Carbamate. Cyanate + H+ + HCO3- <=> CO2 + Carbamate (R03546, EC 4.2.1.104). Catalysed by cyanate lyase: cynS (TspCOW1_17220).
- Carbamate <=> Carbamoyl phosphate. ATP + Carbamate <=> ADP + Carbamoyl phosphate (R01395, EC 6.3.5.5). Catalysed by carbamoyl-phosphate synthase large subunit: carB; carbamoyl-phosphate synthase small subunit: carA.
- Linoleate <=> Phosphatidylcholine. Phosphatidylcholine + H2O <=> 1-Acyl-sn-glycero-3-phosphocholine + Linoleate (R07064, EC 3.1.1.4). Catalysed by phospholipase A1/A2: TspCOW1_26250.
- Phylloquinone <=> Phylloquinol. Phylloquinone + NADH + H+ <=> Phylloquinol + NAD+ (R03816, EC 1.6.5.2). Catalysed by NAD(P)H dehydrogenase (quinone): TspCOW1_16120.
- Glutaminyl-tRNA <=> L-Glutamyl-tRNA(Gln). Glutaminyl-tRNA + L-Glutamate + Orthophosphate + ADP <=> L-Glutamyl-tRNA(Gln) + L-Glutamine + ATP + H2O (R03905, EC 6.3.5.7). Catalysed by aspartyl-tRNA(Asn)/glutamyl-tRNA(Gln) amidotransferase subunit A: gatA (TspCOW1_29480); aspartyl-tRNA(Asn)/glutamyl-tRNA(Gln) amidotransferase subunit B: gatB (TspCOW1_29490); aspartyl-tRNA(Asn)/glutamyl-tRNA(Gln) amidotransferase subunit C: gatC (TspCOW1_29470).
- L-Glutamyl-tRNA(Gln) <=> L-Glutamate. ATP + L-Glutamate + tRNA(Gln) <=> AMP + Diphosphate + L-Glutamyl-tRNA(Gln) (R03651, EC 6.1.1.24). Catalysed by nondiscriminating glutamyl-tRNA synthetase: gltX2.
- 3'-CMP <=> Cytidine. 3'-CMP + H2O <=> Cytidine + Orthophosphate (R02370, EC 3.1.3.6). Catalysed by 5'/3'-nucleotidase: surE.
- 3-Hydroxyisovaleryl-CoA <=> 3-Methylcrotonyl-CoA. 3-Hydroxyisovaleryl-CoA <=> 3-Methylcrotonyl-CoA + H2O (R04137, EC 4.2.1.17). Catalysed by 3-hydroxyacyl-CoA dehydrogenase / enoyl-CoA hydratase / 3-hydroxybutyryl-CoA epimerase: yfcX.
- (2S,3S)-3-Hydroxy-2-methylbutanoyl-CoA <=> 2-Methylacetoacetyl-CoA. (2S,3S)-3-Hydroxy-2-methylbutanoyl-CoA + NAD+ <=> 2-Methylacetoacetyl-CoA + NADH + H+ (R04203, EC 1.1.1.35). Catalysed by 3-hydroxyacyl-CoA dehydrogenase / enoyl-CoA hydratase / 3-hydroxybutyryl-CoA epimerase: yfcX.
- (2S,3S)-3-Hydroxy-2-methylbutanoyl-CoA <=> 2-Methylbut-2-enoyl-CoA. (2S,3S)-3-Hydroxy-2-methylbutanoyl-CoA <=> 2-Methylbut-2-enoyl-CoA + H2O (R04204, EC 4.2.1.17). Catalysed by 3-hydroxyacyl-CoA dehydrogenase / enoyl-CoA hydratase / 3-hydroxybutyryl-CoA epimerase: yfcX.
- Selenohomocysteine <=> L-Selenomethionine. Selenohomocysteine + 5-Methyltetrahydropteroyltri-L-glutamate <=> L-Selenomethionine + Tetrahydropteroyltri-L-glutamate (R09365, EC 2.1.1.13, 2.1.1.14). Catalysed by 5-methyltetrahydrofolate--homocysteine methyltransferase: metH; 5-methyltetrahydropteroyltriglutamate--homocysteine methyltransferase: metE.
- L-Selenomethionine <=> Selenomethionyl-tRNA(Met). ATP + L-Selenomethionine + tRNA(Met) <=> AMP + Diphosphate + Selenomethionyl-tRNA(Met) (R04773, EC 6.1.1.10). Catalysed by methionyl-tRNA synthetase: metG (TspCOW1_16880).
- Guanosine 3'-phosphate <=> Guanosine. Guanosine 3'-phosphate + H2O <=> Guanosine + Orthophosphate (R02148, EC 3.1.3.6). Catalysed by 5'/3'-nucleotidase: surE.
- trans-3-Chloroallyl aldehyde <=> trans-3-Chloro-2-propene-1-ol. trans-3-Chloro-2-propene-1-ol + NAD+ <=> trans-3-Chloroallyl aldehyde + NADH + H+ (R05233, EC 1.1.1.1). Catalysed by S-(hydroxymethyl)glutathione dehydrogenase / alcohol dehydrogenase: frmA.
- cis-3-Chloroallyl aldehyde <=> cis-3-Chloro-2-propene-1-ol. cis-3-Chloro-2-propene-1-ol + NAD+ <=> cis-3-Chloroallyl aldehyde + NADH + H+ (R05234, EC 1.1.1.1). Catalysed by S-(hydroxymethyl)glutathione dehydrogenase / alcohol dehydrogenase: frmA.
- 1-(1-Alkenyl)-sn-glycero-3-phosphoethanolamine <=> O-1-Alk-1-enyl-2-acyl-sn-glycero-3-phosphoethanolamine. O-1-Alk-1-enyl-2-acyl-sn-glycero-3-phosphoethanolamine + H2O <=> 1-(1-Alkenyl)-sn-glycero-3-phosphoethanolamine + Carboxylate (R07379, EC 3.1.1.4). Catalysed by phospholipase A1/A2: TspCOW1_26250.
- (S)-2-Aminobutanoate <=> 2-Oxobutanoate. (S)-2-Aminobutanoate + 2-Oxoglutarate <=> 2-Oxobutanoate + L-Glutamate (R10991, EC 2.6.1.42). Catalysed by branched-chain amino acid aminotransferase: ilvE.
- (S)-2-Aminobutanoate <=> gamma-L-Glutamyl-L-2-aminobutyrate. ATP + L-Glutamate + (S)-2-Aminobutanoate <=> ADP + Orthophosphate + gamma-L-Glutamyl-L-2-aminobutyrate (R10993, EC 6.3.2.2). Catalysed by glutamate---cysteine ligase: TspCOW1_27910.
- gamma-L-Glutamyl-L-2-aminobutyrate <=> Ophthalmate. ATP + gamma-L-Glutamyl-L-2-aminobutyrate + Glycine <=> ADP + Orthophosphate + Ophthalmate (R10994, EC 6.3.2.3). Catalysed by glutathione synthase: gshB, chpB.
- H. pylori KDO2-lipid IVA <=> Stearoyl-KDO2-lipid IVA. Octadecanoyl-[acyl-carrier protein] + H. pylori KDO2-lipid IVA <=> Stearoyl-KDO2-lipid IVA + Acyl-carrier protein (R12193, EC 2.3.1.-). Catalysed by Kdo2-lipid IVA lauroyltransferase/acyltransferase: TspCOW1_13420, TspCOW1_13440, lpxL, htrB.
- Acyl-[acyl-carrier protein] <=> Acyl phosphate. Acyl-[acyl-carrier protein] + Orthophosphate <=> Acyl phosphate + Acyl-carrier protein (R12240, EC 2.3.1.274). Catalysed by phosphate acyltransferase: plsX (TspCOW1_08190).
- Acyl-[acyl-carrier protein] + Malonyl-[acyl-carrier protein] <=> 3-Oxoacyl-[acyl-carrier protein] + CO2 + Acyl-carrier protein (R02768, EC 2.3.1.179, 2.3.1.41). Catalysed by 3-oxoacyl-[acyl-carrier-protein] synthase I: fabB; 3-oxoacyl-[acyl-carrier-protein] synthase II: fabF1.

Other genes on the map
- ccoN (TspCOW1_23530): cytochrome c oxidase, cbb3-type subunit I [K00404; EC 7.1.1.9]
- TspCOW1_26880: cytochrome c oxidase, cbb3-type subunit I [K00404; EC 7.1.1.9]
- ccoO1 (TspCOW1_23520): cytochrome c oxidase cbb3-type subunit II [K00405]
- fixO2 (TspCOW1_26890): cytochrome c oxidase cbb3-type subunit II [K00405]
- TspCOW1_23500: Cbb3-type cytochrome c oxidase subunit [K00406]
- petA (TspCOW1_32750): ubiquinol-cytochrome c reductase iron-sulfur subunit [K00411; EC 7.1.1.8]
- TspCOW1_27580: aminotransferase [K00507; EC 1.14.19.1]
- atpB (TspCOW1_25070): F-type H+-transporting ATPase subunit a [K02108]
- atpF (TspCOW1_25050): F-type H+-transporting ATPase subunit b [K02109]
- TspCOW1_25060: hypothetical protein [K02110]
- atpA2 (TspCOW1_25030): ATP synthase subunit alpha 2 [K02111; EC 7.1.2.2, 7.2.2.1]
- atpD (TspCOW1_25010): ATP synthase subunit beta [K02112; EC 7.1.2.2, 7.2.2.1]
- atpH (TspCOW1_25040): F-type H+-transporting ATPase subunit delta [K02113]
- atpC (TspCOW1_25000): F-type H+-transporting ATPase subunit epsilon [K02114]
- atpG (TspCOW1_25020): F-type H+-transporting ATPase subunit gamma [K02115]
- TspCOW1_06330: ATP synthase subunit A [K02117; EC 7.1.2.2, 7.2.2.1]
- TspCOW1_06320: V-type ATP synthase subunit B [K02118]
- TspCOW1_06370: hypothetical protein [K02123]
- ctaG (TspCOW1_26820): cytochrome c oxidase assembly protein subunit 11 [K02258]
- coxA (TspCOW1_26810): cytochrome c oxidase subunit 1 [K02274; EC 7.1.1.9]
- TspCOW1_30070: hypothetical protein [K02274; EC 7.1.1.9]
- coxB (TspCOW1_26800): cytochrome c oxidase subunit 2 [K02275; EC 7.1.1.9]
- TspCOW1_30060: hypothetical protein [K02275; EC 7.1.1.9]
- cox3 (TspCOW1_26830): cytochrome c oxidase subunit III [K02276; EC 7.1.1.9]
- ftsI (TspCOW1_31420): penicillin-binding protein 3 [K03587; EC 3.4.16.4]
- ndh (TspCOW1_06920): NADH dehydrogenase [K03885; EC 1.6.5.9]
- mrcB (TspCOW1_08710): penicillin-binding protein 1B [K05365; EC 2.4.99.28, 3.4.16.4]
- mrcA (TspCOW1_26460): penicillin-binding protein 1A [K05366; EC 2.4.99.28, 3.4.16.4]
- pbpA (TspCOW1_29430): penicillin-binding protein 2 [K05515; EC 3.4.16.4]
- TspCOW1_29390: D-alanyl-D-alanine carboxypeptidase [K07258; EC 3.4.16.4]

Modules complete in this genome
- Valine/isoleucine biosynthesis, pyruvate => valine / 2-oxobutanoate => isoleucine (M00019)
- Shikimate pathway, phosphoenolpyruvate + erythrose-4P => chorismate (M00022)
- Tryptophan biosynthesis, chorismate => tryptophan (M00023)
- Tetrahydrofolate biosynthesis, GTP => THF (M00126)
- Histidine biosynthesis, PRPP => histidine (M00026)
- Ornithine biosynthesis, glutamate => ornithine (M00028)
- De novo purine biosynthesis, PRPP + glutamine => IMP (M00048)
- Adenine ribonucleotide biosynthesis, IMP => ADP,ATP (M00049)
- Guanine ribonucleotide biosynthesis, IMP => GDP,GTP (M00050)
- Pyrimidine ribonucleotide biosynthesis, UMP => UDP/UTP,CDP/CTP (M00052)
- Cytochrome c oxidase, cbb3-type (M00156)
- Deoxyribonucleotide biosynthesis, ADP/GDP/CDP/UDP => dATP/dGTP/dCTP/dUTP (M00053)
- beta-Oxidation, acyl-CoA synthesis (M00086)
- CMP-KDO biosynthesis, ribulose-5P => CMP-KDO (M00063)
- NADH:quinone oxidoreductase, prokaryotes (M00144)
- Succinate dehydrogenase, prokaryotes (M00149)
- Citrate cycle, first carbon oxidation, oxaloacetate => 2-oxoglutarate (M00010)
- Citrate cycle, second carbon oxidation, 2-oxoglutarate => oxaloacetate (M00011)
- Glycolysis, core module involving three-carbon compounds (M00002)
- PRPP biosynthesis, ribose-5P => PRPP (M00005)
- Pentose phosphate pathway, oxidative phase, glucose-6P => ribulose-5P (M00006)
- Glycolysis (Embden-Meyerhof pathway), glucose => pyruvate (M00001)
- Ubiquinone biosynthesis, prokaryotes, chorismate (+ polyprenyl-PP) => ubiquinol (M00117)
- Glutathione biosynthesis, glutamate => glutathione (M00118)
- Proline biosynthesis, glutamate => proline (M00015)
- Lysine biosynthesis, succinyl-DAP pathway, aspartate => lysine (M00016)
- Coenzyme A biosynthesis, pantothenate => CoA (M00120)
- Heme biosynthesis, plants and bacteria, glutamate => heme (M00121)
- Biotin biosynthesis, pimeloyl-ACP/CoA => biotin (M00123)
- Cytochrome bc1 complex respiratory unit (M00151)
- Cytochrome c oxidase, prokaryotes (M00155)
- UDP-Glc biosynthesis, Glc => UDP-Glc (M00549)
- Glycine cleavage system (M00621)
- Sulfur oxidation, SOX system, thiosulfate => sulfate (M00595)
- Isoleucine biosynthesis, threonine => 2-oxobutanoate => isoleucine (M00570)
- Pimeloyl-ACP biosynthesis, BioC-BioH pathway, malonyl-ACP => pimeloyl-ACP (M00572)
- F-type ATPase, prokaryotes and chloroplasts (M00157)
- Leucine biosynthesis, 2-oxoisovalerate => 2-oxoisocaproate (M00432)
- Fatty acid biosynthesis, initiation (M00082)
- Fatty acid biosynthesis, elongation (M00083)
- Pyruvate oxidation, pyruvate => acetyl-CoA (M00307)
- Phosphatidylcholine (PC) biosynthesis, PE => PC (M00091)
- Phosphatidylethanolamine (PE) biosynthesis, PA => PS => PE (M00093)
- Arginine biosynthesis, ornithine => arginine (M00844)
- Siroheme biosynthesis, glutamyl-tRNA => siroheme (M00846)
- dTDP-L-Rha biosynthesis, Glc-1P => dTDP-L-Rha (M00793)
- Glycogen biosynthesis, glucose-1P => glycogen/starch (M00854)
- Lipoic acid biosynthesis, plants and bacteria, octanoyl-ACP => dihydrolipoyl-E2/H (M00881)
- Molybdenum cofactor biosynthesis, GTP => molybdenum cofactor (M00880)
- Pyrimidine deoxyribonucleotide biosynthesis, UDP => dTTP (M00938)
- UDP-GlcNAc biosynthesis, prokaryotes, Fru-6P => UDP-GlcNAc (M00909)
- Pyridoxal phosphate biosynthesis, R5P + glyceraldehyde-3P + glutamine => pyridoxal-P (M00916)
- UDP-MurNAc biosynthesis, Fru-6P => UDP-MurNAc (M00995)
- GDP-L-Fuc biosynthesis, GDP-Man => GDP-L-Fuc (M01016)
- PreQ1 biosynthesis, GTP => 7-Aminomethyl-7-deazaguanine (M00988)
- UDP-GlcA/GalA biosynthesis, UDP-Glc => UDP-GlcA => UDP-GalA (M00999)
- UDP-MurNAc biosynthesis, anhMurNAc => UDP-MurNAc (M00996)
- Sulfide oxidation, sulfide => sulfur (M00985)
- GDP-Man biosynthesis, Fru-6P => GDP-Man (M01000)

Related pathways
- Glycolysis / Gluconeogenesis; Citrate cycle (TCA cycle); Pentose phosphate pathway; Pentose and glucuronate interconversions; Fructose and mannose metabolism; Galactose metabolism; Ascorbate and aldarate metabolism; Fatty acid biosynthesis; Fatty acid degradation; Ubiquinone and other terpenoid-quinone biosynthesis; Oxidative phosphorylation; Arginine biosynthesis; Purine metabolism; Pyrimidine metabolism; Alanine, aspartate and glutamate metabolism; Glycine, serine and threonine metabolism; Monobactam biosynthesis; Cysteine and methionine metabolism; Valine, leucine and isoleucine degradation; Valine, leucine and isoleucine biosynthesis; Lysine biosynthesis; Lysine degradation; Arginine and proline metabolism; Carbapenem biosynthesis; Histidine metabolism; Tyrosine metabolism; Phenylalanine metabolism; Benzoate degradation; Tryptophan metabolism; Phenylalanine, tyrosine and tryptophan biosynthesis; Novobiocin biosynthesis; beta-Alanine metabolism; Taurine and hypotaurine metabolism; Selenocompound metabolism; Cyanoamino acid metabolism; D-Amino acid metabolism; Glutathione metabolism; Starch and sucrose metabolism; Amino sugar and nucleotide sugar metabolism; Streptomycin biosynthesis; Polyketide sugar unit biosynthesis; Acarbose and validamycin biosynthesis; Lipopolysaccharide biosynthesis; O-Antigen nucleotide sugar biosynthesis; Exopolysaccharide biosynthesis; Peptidoglycan biosynthesis; Teichoic acid biosynthesis; Glycerolipid metabolism; Inositol phosphate metabolism; Glycerophospholipid metabolism; Ether lipid metabolism; alpha-Linolenic acid metabolism; Pyruvate metabolism; Chloroalkane and chloroalkene degradation; Naphthalene degradation; Aminobenzoate degradation; Glyoxylate and dicarboxylate metabolism; Nitrotoluene degradation; Propanoate metabolism; Butanoate metabolism; C5-Branched dibasic acid metabolism; One carbon pool by folate; Methane metabolism; Carbon fixation by Calvin cycle; Other carbon fixation pathways; Thiamine metabolism; Riboflavin metabolism; Vitamin B6 metabolism; Nicotinate and nicotinamide metabolism; Pantothenate and CoA biosynthesis; Biotin metabolism; Lipoic acid metabolism; Folate biosynthesis; Porphyrin metabolism; Terpenoid backbone biosynthesis; Carotenoid biosynthesis; Pinene, camphor and geraniol degradation; Nitrogen metabolism; Sulfur metabolism; Caprolactam degradation; Biosynthesis of various plant secondary metabolites; Biosynthesis of unsaturated fatty acids
